One subsystem of HP (mendessoares/MMinte), a genome-scale metabolic model of Helicobacter pylori 26695: 10 reactions and 8 genes.
The model file names no subsystems; reactions are grouped by the subsystem or pathway that their identifiers have in BiGG, VMH, KEGG or MetaCyc, so a group may be only a fragment of its pathway.

1. Phosphatidic acid synthase Hp specific
   19 carbon cyclopropane-ACP + Glycerol 3-phosphate + Myristoyl-ACP (n-C14:0ACP) -> 2 ACP + Phosphatidic acid Hp specific  (cytosol)
   Genes: HP1348

2. CDP-Diacylglycerol synthetase Hp specific, EC 2.7.7.41
   CTP C9H12N3O14P3 + H+ + Phosphatidic acid Hp specific <-> CDP-Diacylglycerol Hp specific + Diphosphate  (cytosol)
   Genes: HP0215

3. CDP-Diacylglycerol pyrophosphatase Hp specific, EC 3.6.1.26
   CDP-Diacylglycerol Hp specific + H2O -> CMP C9H12N3O8P + 2 H+ + Phosphatidic acid Hp specific  (cytosol)
   Genes: HP0871

4. ethanolamine phosphotransferase
   CMP C9H12N3O8P + H+ + Phosphatidylethanolamine Hp specific <-> 1,2-Diacylglycerol Hp specific + CDPethanolamine C11H19N4O11P2  (cytosol)

5. Diacylglycerol kinase Hp specific
   1,2-Diacylglycerol Hp specific + ATP C10H12N5O13P3 -> ADP C10H12N5O10P2 + H+ + Phosphatidic acid Hp specific  (cytosol)
   Genes: HP0700

6. Phosphatidylglycerol synthase Hp specific, EC 2.7.8.5
   CDP-Diacylglycerol Hp specific + Glycerol 3-phosphate <-> CMP C9H12N3O8P + H+ + Phosphatidylglycerol phosphate Hp specific  (cytosol)
   Genes: HP1016

7. Phosphatidylserine synthase Hp specific, EC 2.7.8.8
   CDP-Diacylglycerol Hp specific + ser-L <-> CMP C9H12N3O8P + H+ + Phosphatidylserine Hp specific  (cytosol)
   Genes: HP1071

8. Phosphatidylserine decarboxylase Hp specific, EC 4.1.1.65
   H+ + Phosphatidylserine Hp specific -> CO2 + Phosphatidylethanolamine Hp specific  (cytosol)
   Genes: HP1357

9. Phosphatidylglycerol phosphate phosphatase Hp specific, EC 3.1.3.27
   H2O + Phosphatidylglycerol phosphate Hp specific -> Phosphatidylglycerol Hp specific + Phosphate  (cytosol)
   Genes: HP0737

10. Cardiolipin Synthase (Hpi)
   2 Phosphatidylglycerol Hp specific <-> Cardiolipin (Hpylori) + Glycerol  (cytosol)

Subsystem: Glycerolipid Synthesis